Arginine and proline metabolism - Helicobacter pylori UM066
KEGG pathway hpyu00330
Organism: Helicobacter pylori UM066 (Prokaryotes > Bacteria > Campylobacterota > Helicobacter)
Derived from the reference map by orthology, which does not show that the pathway is active here.
Class: Metabolism > Amino acid metabolism

[Proline degradation, proline => glutamate (module M00970, complete in this genome)]
1) L-Proline => (S)-1-Pyrroline-5-carboxylate. L-Proline + Quinone <=> (S)-1-Pyrroline-5-carboxylate + Hydroquinone (R01253, EC 1.5.5.2). Catalysed by RHH-type transcriptional regulator, proline utilization regulon repressor / proline dehydrogenase / delta 1-pyrroline-5-carboxylate dehydrogenase: K751_07410.
2) (S)-1-Pyrroline-5-carboxylate <=> L-Glutamate 5-semialdehyde. L-Glutamate 5-semialdehyde <=> (S)-1-Pyrroline-5-carboxylate + H2O (R03314). Non-enzymatic.
3) L-Glutamate 5-semialdehyde => L-Glutamate. L-Glutamate 5-semialdehyde + NADP+ + H2O <=> L-Glutamate + NADPH + H+ (R13148, EC 1.2.1.88). Catalysed by RHH-type transcriptional regulator, proline utilization regulon repressor / proline dehydrogenase / delta 1-pyrroline-5-carboxylate dehydrogenase: K751_07410.

[Polyamine biosynthesis, arginine => agmatine => putrescine => spermidine (module M00133, partly present)]
1) L-Arginine => Agmatine. L-Arginine <=> Agmatine + CO2 (R00566, EC 4.1.1.19). Catalysed by arginine decarboxylase: K751_02500.
2) Agmatine => Putrescine. Reaction R01157. No gene is listed for this step.
3) New starting compound: S-Adenosyl-L-methionine => S-Adenosylmethioninamine. Reaction R00178. No gene is listed for this step.
4) S-Adenosylmethioninamine + Putrescine => Spermidine. S-Adenosylmethioninamine + Putrescine <=> 5'-Methylthioadenosine + Spermidine (R01920, EC 2.5.1.16). Catalysed by spermidine synthase: speE (K751_04880).

[Further reactions]
(S)-1-Pyrroline-5-carboxylate <=> L-Proline. L-Proline + NADP+ <=> (S)-1-Pyrroline-5-carboxylate + NADPH + H+ (R01251, EC 1.5.1.2). Catalysed by pyrroline-5-carboxylate reductase: K751_01845.
(S)-1-Pyrroline-5-carboxylate <=> L-Proline. L-Proline + NAD+ <=> (S)-1-Pyrroline-5-carboxylate + NADH + H+ (R01248, EC 1.5.1.2). Catalysed by pyrroline-5-carboxylate reductase: K751_01845.
L-Arginine => L-Ornithine. L-Arginine + H2O <=> L-Ornithine + Urea (R00551, EC 3.5.3.1). Catalysed by arginase: K751_08150.
4-Guanidinobutanamide => 4-Guanidinobutanoate. 4-Guanidinobutanamide + H2O <=> 4-Guanidinobutanoate + Ammonia (R03180, EC 3.5.1.4). Catalysed by amidase: amiE (K751_05970).
Agmatine => N-Carbamoylputrescine. Agmatine + H2O <=> N-Carbamoylputrescine + Ammonia (R01416, EC 3.5.3.12). Catalysed by agmatine deiminase: K751_00910.
N-Carbamoylputrescine => Putrescine. N-Carbamoylputrescine + H2O <=> Putrescine + CO2 + Ammonia (R01152, EC 3.5.1.53). Catalysed by N-carbamoylputrescine amidase: K751_04435.
Carboxyspermidine => Spermidine. Carboxyspermidine <=> Spermidine + CO2 (R09081, EC 4.1.1.96). Catalysed by carboxynorspermidine decarboxylase: K751_07660.
N1-[(S)-3-amino-3-carboxypropyl]agmatine => N1-(3-Aminopropyl)agmatine. N1-[(S)-3-amino-3-carboxypropyl]agmatine <=> N1-(3-Aminopropyl)agmatine + CO2 (R13284, EC 4.1.1.127). Catalysed by carboxyaminopropylagmatine decarboxylase: K751_07660.
L-Glutamate 5-semialdehyde => L-Glutamate. L-Glutamate 5-semialdehyde + NAD+ + H2O <=> L-Glutamate + NADH + H+ (R00245, EC 1.2.1.88). Catalysed by RHH-type transcriptional regulator, proline utilization regulon repressor / proline dehydrogenase / delta 1-pyrroline-5-carboxylate dehydrogenase: K751_07410.
(S)-1-Pyrroline-5-carboxylate => L-Glutamate. (S)-1-Pyrroline-5-carboxylate + NAD+ + 2 H2O <=> L-Glutamate + NADH + H+ (R00707, EC 1.2.1.88). Catalysed by RHH-type transcriptional regulator, proline utilization regulon repressor / proline dehydrogenase / delta 1-pyrroline-5-carboxylate dehydrogenase: K751_07410.
L-1-Pyrroline-3-hydroxy-5-carboxylate => Hydroxyproline. Hydroxyproline + NAD+ <=> L-1-Pyrroline-3-hydroxy-5-carboxylate + NADH + H+ (R03291, EC 1.5.1.2). Catalysed by pyrroline-5-carboxylate reductase: K751_01845.
L-1-Pyrroline-3-hydroxy-5-carboxylate => Hydroxyproline. Hydroxyproline + NADP+ <=> L-1-Pyrroline-3-hydroxy-5-carboxylate + NADPH + H+ (R03293, EC 1.5.1.2). Catalysed by pyrroline-5-carboxylate reductase: K751_01845.
L-4-Hydroxyglutamate semialdehyde => L-erythro-4-Hydroxyglutamate. L-erythro-4-Hydroxyglutamate + NADH + H+ <=> L-4-Hydroxyglutamate semialdehyde + NAD+ + H2O (R05051, EC 1.2.1.88). Catalysed by RHH-type transcriptional regulator, proline utilization regulon repressor / proline dehydrogenase / delta 1-pyrroline-5-carboxylate dehydrogenase: K751_07410.
L-erythro-4-Hydroxyglutamate => (4R)-4-Hydroxy-2-oxoglutarate. L-erythro-4-Hydroxyglutamate + 2-Oxoglutarate <=> (4R)-4-Hydroxy-2-oxoglutarate + L-Glutamate (R05052, EC 2.6.1.1). Catalysed by aspartate aminotransferase: K751_04020.
L-1-Pyrroline-3-hydroxy-5-carboxylate => L-erythro-4-Hydroxyglutamate. L-1-Pyrroline-3-hydroxy-5-carboxylate + NAD+ + 2 H2O <=> L-erythro-4-Hydroxyglutamate + NADH + H+ (R04444, EC 1.2.1.88). Catalysed by RHH-type transcriptional regulator, proline utilization regulon repressor / proline dehydrogenase / delta 1-pyrroline-5-carboxylate dehydrogenase: K751_07410.
L-1-Pyrroline-3-hydroxy-5-carboxylate => L-erythro-4-Hydroxyglutamate. L-1-Pyrroline-3-hydroxy-5-carboxylate + NADP+ + 2 H2O <=> L-erythro-4-Hydroxyglutamate + NADPH + H+ (R04445, EC 1.2.1.88). Catalysed by RHH-type transcriptional regulator, proline utilization regulon repressor / proline dehydrogenase / delta 1-pyrroline-5-carboxylate dehydrogenase: K751_07410.
Carboxynorspermidine => Norspermidine. Carboxynorspermidine <=> Norspermidine + CO2 (R09082, EC 4.1.1.96). Catalysed by carboxynorspermidine decarboxylase: K751_07660.

[Modules complete in this genome]
Proline degradation, proline => glutamate (M00970)
